Lactobacillus paracasei subsp. paracasei Lpp189 (Tjmoutinho/Lactobacillus): Propanoate metabolism
Organism: Lacticaseibacillus paracasei subsp. paracasei Lpp189
8 reactions and 11 genes.
The model file names no subsystems; reactions are grouped by the subsystem or pathway that their identifiers have in BiGG, VMH, KEGG or MetaCyc, so a group may be only a fragment of its pathway.

reaction | equation | compartment | EC | gene rule | PMID
(S)-2-Methyl-3-oxopropanoyl-CoA:pyruvate carboxyltransferase | Pyruvate + D-methylmalonyl-CoA <-> Oxaloacetate + Propionyl-CoA | cytosol | 2.1.3.1 | 1256203_._3_._peg_._2632 | -
Malonyl-CoA:pyruvate carboxytransferase | Pyruvate + Malonyl-CoA <-> Acetyl-CoA + Oxaloacetate | cytosol | 2.1.3.1 | 1256203_._3_._peg_._2632 | -
propanoyl-CoA:formate C-propanoyltransferase | CoA + 2-Oxobutyrate <-> Formate + Propionyl-CoA | cytosol | 2.3.1.-, 2.3.1.54 | 1256203_._3_._peg_._1961 | -
propanoyl-CoA:phosphate propanoyltransferase | Phosphate + Propionyl-CoA <-> CoA + Propionyl phosphate | cytosol | 2.3.1.-, 2.3.1.222, 2.3.1.8 | 1256203_._3_._peg_._2472 | -
ATP:propanoate phosphotransferase | ATP + Propionate <-> ADP + Propionyl phosphate | cytosol | 2.7.2.1, 2.7.2.15 | 1256203_._3_._peg_._1606 or 1256203_._3_._peg_._684 | -
3-oxopropanoate:NADP+ oxidoreductase (CoA-malonylating) | NADP + CoA + 3-Oxopropanoate <-> NADPH + H+ + Malonyl-CoA | cytosol | 1.2.1.-, 1.2.1.18, 1.2.1.75 | 1256203_._3_._peg_._1620 | -
(S)-Methylmalonyl-CoA hydrolase | H2O + D-methylmalonyl-CoA <-> CoA + H+ + Methylmalonate | cytosol | 3.1.2.17 | 1256203_._3_._peg_._2958 | -
2-Hydroxybutyrate:NAD+ oxidoreductase | NAD + 2-Hydroxybutyrate <-> NADH + H+ + 2-Oxobutyrate | cytosol | 1.1.1.27 | 1256203_._3_._peg_._1183 or 1256203_._3_._peg_._2265 or 1256203_._3_._peg_._432 or 1256203_._3_._peg_._690 | -